Peptidoglycan Metabolism in an organism or community that the file does not name
Subsystem of iCTH741 (maranasgroup/iCTH669), a genome-scale metabolic model of an organism or community that the file does not name. It holds 4 reactions and 2 genes.
The model file names no subsystems; reactions are grouped by the subsystem or pathway that their identifiers have in BiGG, VMH, KEGG or MetaCyc, so a group may be only a fragment of its pathway.

1. UDP-N-acetylglucosamine-N-acetylmuramyl-(pentapeptide)pyrophosphoryl-undecaprenol N-acetylglucosamine transferase, EC 2.4.1.227
   MurAcoyl L Ala D gamma Glu L Lys D Ala D Ala diphospho undecaprenol c + UDP N acetylglucosamine c => Undecaprenyl diphospho N acetylmuramoyl N acetylglucosamine L alanyl gamma D glutamyl L lysyl D alanyl D alanine c + UDP_c  (cytosol)
   Genes: CLO1313_RS06310_CDS_1 [CLO1313_RS06310]

2. Glutamine synthetase (uaaGgla), EC 6.3.5.-
   ATP_c + NH3_c + Undecaprenyl diphospho N acetylmuramoyl N acetylglucosamine L alanyl gamma D glutamyl L lysyl D alanyl D alanine c => ADP_c + H plus c + Phosphate_c + Undecaprenyl diphospho N acetylmuramoyl N acetylglucosamine L alanyl D isoglutaminyl L lysyl D alanyl D alanine c  (cytosol)

3. UDP-N-acetylmuramoyl-L-alanyl-D-glutamyl-L-lysine synthetase (gamma-glutamate), EC 6.3.2.7
   ATP_c + L Lysine c + UDP N acetylmuramoyl L alanyl D glutamate c => ADP_c + H plus c + Phosphate_c + UDP N acetylmuramoyl L alanyl gamma D glutamyl L lysine c  (cytosol)

4. UDP-N-acetylmuramoyl-L-alanyl-D-glutamyl-L-lysyl-D-alanyl-D-alanine synthetase (gamma-glutamate), EC 6.3.2.10
   ATP_c + Ala Ala c + UDP N acetylmuramoyl L alanyl gamma D glutamyl L lysine c => ADP_c + H plus c + Phosphate_c + UDPMurAcoyl L Ala D gamma Glu L Lys D Ala D Ala c  (cytosol)
   Genes: CLO1313_RS06295_CDS_1 [CLO1313_RS06295]

Genes: CLO1313_RS06295_CDS_1, CLO1313_RS06310_CDS_1